A KEGG organism pathway
Organism: Buchnera aphidicola Sg (Schizaphis graminum) (Prokaryotes > Bacteria > Enterobacteria > Buchnera)
Projected from a reference pathway through KEGG orthologs, so not all of it need apply to this organism.

Reactions
- UDP-N-acetyl-alpha-D-glucosamine => UDP-N-acetyl-3-(1-carboxyvinyl)-D-glucosamine. Phosphoenolpyruvate + UDP-N-acetyl-alpha-D-glucosamine <=> UDP-N-acetyl-3-(1-carboxyvinyl)-D-glucosamine + Orthophosphate (R00660, EC 2.5.1.7). Catalysed by UDP-N-acetylglucosamine 1-carboxyvinyltransferase: murA (BUsg_373).
- UDP-N-acetyl-3-(1-carboxyvinyl)-D-glucosamine => UDP-N-acetylmuramate. UDP-N-acetylmuramate + NAD+ <=> UDP-N-acetyl-3-(1-carboxyvinyl)-D-glucosamine + NADH + H+ (R03191, EC 1.3.1.98). Catalysed by UDP-N-acetylmuramate dehydrogenase: murB (BUsg_042).
- UDP-N-acetylmuramoyl-L-alanine => UDP-N-acetylmuramoyl-L-alanyl-D-glutamate. ATP + UDP-N-acetylmuramoyl-L-alanine + D-Glutamate <=> ADP + Orthophosphate + UDP-N-acetylmuramoyl-L-alanyl-D-glutamate (R02783, EC 6.3.2.9). Catalysed by UDP-N-acetylmuramoylalanine--D-glutamate ligase: murD (BUsg_212).
- MurAc(oyl-L-Ala-D-gamma-Glu-L-Lys-D-Ala-D-Ala)-diphospho-undecaprenol => Undecaprenyl-diphospho-N-acetylmuramoyl-(N-acetylglucosamine)-L-alanyl-gamma-D-glutamyl-L-lysyl-D-alanyl-D-alanine. MurAc(oyl-L-Ala-D-gamma-Glu-L-Lys-D-Ala-D-Ala)-diphospho-undecaprenol + UDP-N-acetyl-alpha-D-glucosamine <=> Undecaprenyl-diphospho-N-acetylmuramoyl-(N-acetylglucosamine)-L-alanyl-gamma-D-glutamyl-L-lysyl-D-alanyl-D-alanine + UDP (R05662, EC 2.4.1.227). Catalysed by UDP-N-acetylglucosamine--N-acetylmuramyl-(pentapeptide) pyrophosphoryl-undecaprenol N-acetylglucosamine transferase: murG (BUsg_210).
- Undecaprenyl-diphospho-N-acetylmuramoyl-L-alanyl-D-glutamyl-meso-2,6-diaminopimeloyl-D-alanyl-D-alanine => Undecaprenyl-diphospho-N-acetylmuramoyl-(N-acetylglucosamine)-L-alanyl-D-glutamyl-meso-2,6-diaminopimeloyl-D-alanyl-D-alanine. Undecaprenyl-diphospho-N-acetylmuramoyl-L-alanyl-D-glutamyl-meso-2,6-diaminopimeloyl-D-alanyl-D-alanine + UDP-N-acetyl-alpha-D-glucosamine <=> Undecaprenyl-diphospho-N-acetylmuramoyl-(N-acetylglucosamine)-L-alanyl-D-glutamyl-meso-2,6-diaminopimeloyl-D-alanyl-D-alanine + UDP (R05032, EC 2.4.1.227). Catalysed by UDP-N-acetylglucosamine--N-acetylmuramyl-(pentapeptide) pyrophosphoryl-undecaprenol N-acetylglucosamine transferase: murG.
- UDP-N-acetyl-3-(1-carboxyvinyl)-D-glucosamine => UDP-N-acetylmuramate. UDP-N-acetylmuramate + NADP+ <=> UDP-N-acetyl-3-(1-carboxyvinyl)-D-glucosamine + NADPH + H+ (R03192, EC 1.3.1.98). Catalysed by UDP-N-acetylmuramate dehydrogenase: murB.
- D-Alanine <=> D-Alanyl-D-alanine. ATP + 2 D-Alanine <=> ADP + Orthophosphate + D-Alanyl-D-alanine (R01150, EC 6.3.2.4). Catalysed by D-alanine-D-alanine ligase: ddlB (BUsg_208).
- trans,trans-Farnesyl diphosphate => di-trans,poly-cis-Undecaprenyl diphosphate. trans,trans-Farnesyl diphosphate + 8 Isopentenyl diphosphate <=> di-trans,poly-cis-Undecaprenyl diphosphate + 8 Diphosphate (R06447, EC 2.5.1.31). Catalysed by undecaprenyl diphosphate synthase: uppS (BUsg_230).
- di-trans,poly-cis-Undecaprenyl diphosphate => di-trans,poly-cis-Undecaprenyl phosphate. di-trans,poly-cis-Undecaprenyl diphosphate + H2O <=> di-trans,poly-cis-Undecaprenyl phosphate + Orthophosphate (R05627, EC 3.6.1.27). Catalysed by undecaprenyl-diphosphatase: bacA (BUsg_059).

Other genes on the map
- ftsW (BUsg_211): cell division protein FtsW [K03588; EC 2.4.99.28]
- ftsI (BUsg_216): penicillin binding protein 3 precursor [K03587; EC 3.4.16.4]

Name of this pathway: Peptidoglycan biosynthesis - Buchnera aphidicola Sg (Schizaphis graminum)
KEGG pathway bas00550
Class: Metabolism > Glycan biosynthesis and metabolism

Peptidoglycan is a macromolecule made of long aminosugar strands cross-linked by short peptides. It forms the cell wall in bacteria surrounding the cytoplasmic membrane. The glycan strands are typically comprised of repeating N-acetylglucosamine (GlcNAc) and N-acetylmuramic acid (MurNAc) disaccharides. Each MurNAc is linked to a peptide of three to five amino acid residues. Disaccharide subunits are first assembled on the cytoplasmic side of the bacterial membrane on a polyisoprenoid anchor (lipid I and II). Polymerization of disaccharide subunits by transglycosylases and cross-linking of glycan strands by transpeptidases occur on the other side of the membrane. Bacterial cell wall biosynthesis inhibitors form a major class of antibiotics.
